Exchange and demand reactions in an organism or community that the file does not name
Subsystem of SRR9222196.asm1 (Gibbons-Lab/2021_microbiome_course_data), a genome-scale metabolic model of an organism or community that the file does not name. It holds 240 reactions.

Boundary reactions, cytosol, leaves the system: P-Cresol; S-Adenosyl-4-methylthio-2-oxobutanoate; Siroheme.
Boundary reactions, extracellular space, both ways: 1,3-Propanediol; 1,5-Diaminopentane; 2,3-diaminopropionate; 2,5-diketo-D-gluconate; 2-Dehydro-D-gluconate; N 2 methyl 3 5 dinitrophenyl 4 methyl 3 5 dinitroaniline; 2-Phosphoglycolate; N N bis 3 5 dinitrotolyl amine; 4-Aminobutanoate; 4-aminobenzoyl-glutamate; 4-Amino-5-hydroxymethyl-2-methylpyrimidine; 4-Hydroxy-benzyl alcohol; Trans 4 Hydroxy L proline; 5'-deoxyribose; 5-Methylcytosine; L-alanine-L-glutamate; 3 Hydroxy 4 acetylthiobutanoic acid; 3 Hydroxy 6acetylthiohexanoic acid; 3 hydroxydecanoic acid; 3 Hydroxydodecanoic 6 en acid; 3 hydroxyheptanoic acid; 3 Hydroxyphenylbutanoic acid; 3 Hydroxy 10 phenyldecanoic acid; 3 Hydroxy 7 phenylheptanoic acid; 3 Hydroxy 6 phenylhexanoic acid; 3 hydroxy 5Z tetradecenic acid; 4-aminobenzoate-glutamate; Acetoacetate; Acetaldehyde; N-Acetyl-D-glucosamine; N-Acetylneuraminate; R Acetoin; Adenine; Agmatine; Ala L asp L; Ala L glu L; Ala-L-Thr-L; D-Alanine; L-Alanine; Ala-Gln; Ala-His; Ala-Leu; L-alanylglycine; L alaninylhistidine; L alaninylleucine; L alaninylthreonine; L alaninyltryptophan; D-Allose; N-Acetyl-D-glucosamine(anhydrous)N-Acetylmuramic acid; L-Arabinose; Arbutin 6-phosphate; Arbutin; L-Arginine; L-Asparagine; L-Aspartate; Biotin; Butyrate (n-C4:0); Calcium; Cellulose (n=4 repeating units); Cellobiose; Cys Gly; Choline; Trans-Cinnamate; Citrate; Chloride; Carboxymycobactin T (R=8 carbon, final carbon is carboxyl group); CO2; Carbon monoxide; Co2+; 4-Cresol; L-Carnitine; Crotonobetaine; Copper; D-Cysteine; L-Cysteine; Decanoate (n-C10:0); Deoxycytidine; Deoxyribose; Enterochelin; Flavin adenine dinucleotide oxidized; Formaldehyde; Iron(III) chelated carboxymycobactin T (R=8 carbon, final carbon is carboxyl group); Fe2+; Iron (Fe3+); Fe(III)dicitrate; Ferrypyoverdine P putida KT2440 specific; Fe-enterobactin; Folate; N-Formimidoyl-L-glutamate; D-Fructose; L-fuculose; Fumarate; D-Galactose; Galactitol; D-Glucosamine; Glycolaldehyde; D-Glucose; D-Glucarate; D-Glucuronate; L-Glutamine; L-Glutamate; Gly asn L; Gly asp L; Gly-Cys; Glycine; Gly-Gln; Gly glu L; Gly-Leu; Gly-Met; Gly-Phe; Gly pro L C7H12N2O3; Gly-Tyr; Glycine betaine; Glycerol 3-phosphate; Glycolate; L glycinylglutamine; L glycinylglutamate; Glycylglycine; Glycine-glycine-glutamine tripeptide; L Glycinylmethionine; Glycylphenylalanine; L glycinylserine; Reduced glutathione; Guanine; Hydrogen; H2O; Hydrogen sulfide; H+; Hydroxylamine; Bicarbonate; Hexanesulfonate; L-Histidine; L histidinylglycine; L histidinylhistidine; Hexanoate (n-C6:0); Hypoxanthine; Isobutanol; L-Isoleucine; Indole 3 acetate; Indole; Myo-Inositol; Isocaproate; Iron bound extracellular staphyloferrin A; Iron bound extracellular staphyloferrin B; Potassium; Lactose; L-Leucine; Leucylleucine; L-Lysine; Lysine-glutamine-glycine tripeptide.
Boundary reactions, extracellular space, both ways: 4-methylphenol; M-Xylene; D-Malate; L-Malate; Maltose; Maltoheptaose; Maltohexaose; D-Mannose 1-phosphate; D-Mannose; Methanol; Met L ala L C8H16N2O3S; D-Methionine; L-Methionine; L-methionine-R-sulfoxide; L-Methionine Sulfoxide; Magnesium; Manganese; D-Mannitol; Molybdate; Methanesulfonate; Nitrogen; Ammonium; NMN; Nitrate; Nitric oxide; O2; Octanoate (n-C8:0); L Ornithine; Ornithine; P-methyltoluene; Phenylacetaldehyde; Phenylethyl alcohol; Phenethylamine; Pentanesulfonate; L-Phenylalanine; Protoheme; Phosphate; Pimelate; (R)-Pantothenate; Propionate (n-C3:0); Propanoyl phosphate; Phosphonate; Diphosphate; L-Proline; L-Prolinylglycine; Proline-histidine-glutamine tripeptide; Pentanoate; Putrescine; Pyoverdine P putida specific; D-Ribose; Riboflavin C17H20N4O6; L-Rhamnose; Sulfur; Salmochelin-S4; Salmochelin-S4-Fe-III; D-Sorbitol; D-Serine; L-Serine; Serine-glutamine-glycine tripeptide; Siroheme; Sulfite; Sulfate; Spermidine; Staphyloferrin A; Staphyloferrin B; Succinate; Sucrose; L-tartrate; Taurine; Thiamin; L-Threonine; Thymine; 2 4 6 Trinitrotoluene; Toluene; Alpha,alpha'-Trehalose 6-phosphate; Trehalose; L-Tryptophan; Thiosulfate; L-Tyrosine; Undecaprenyl diphosphate; Undecaprenyl phosphate; Uracil; Urea; L-Valine; Xanthine; D-Xylose; Zinc.